AGORA2 Bifidobacterium bifidum ATCC 29521: Starch and sucrose metabolism
Organism: Bifidobacterium bifidum ATCC 29521
12 reactions and 5 genes.

1. Amylomaltase (maltotriose) (AMALT1), EC 2.4.1.25
   Maltose + maltotriose -> D-glucose + Maltotetraose  (cytosol)
   Genes: malQ [BBBF_RS07825]

2. beta-glucosidase (methyl-alpha-D-glucoside) (MADGBG), EC 3.2.1.21
   Water + alpha-Methyl-D-glucoside <-> D-glucose + methanol  (cytosol)
   Genes: BBBF_RS00355

3. beta-glucosidase (MBDGBG), EC 3.2.1.21
   Water + beta-Methylglucoside <-> D-glucose + methanol  (cytosol)
   Genes: BBBF_RS00355

4. Amylomaltase (maltotetraose) (AMALT2), EC 2.4.1.25
   Maltose + Maltotetraose -> D-glucose + maltopentaose  (cytosol)
   Genes: malQ [BBBF_RS07825]

5. Amylomaltase (maltopentaose) (AMALT3), EC 2.4.1.25
   Maltose + maltopentaose -> D-glucose + Maltohexaose  (cytosol)
   Genes: malQ [BBBF_RS07825]

6. Amylomaltase (maltohexaose) (AMALT4), EC 2.4.1.25
   Maltose + Maltohexaose -> D-glucose + maltoheptaose  (cytosol)
   Genes: malQ [BBBF_RS07825]

7. 1,4-beta-D-Glucan glucohydrolase (BGLA), EC 3.2.1.21
   cellobiose + Water -> 2 D-glucose  (cytosol)
   Genes: BBBF_RS00355

8. beta-fructofuranosidase (FFSD), EC 3.2.1.26
   Water + Sucrose 6-phosphate -> D-Fructose + D-Glucose 6-phosphate  (cytosol)
   Genes: BBBF_RS02545

9. glycogen phosphorylase (GLCP)
   Glycogen + hydrogenphosphate -> D-Glucose 1-phosphate  (cytosol)
   Genes: BBBF_RS00420

10. Alpha-Glucosidase (MALT), EC 3.2.1.20
   Water + Maltose -> 2 D-glucose  (cytosol)
   Genes: BBBF_RS06925

11. maltose-6-phosphate hydrolase (MALT6PH), EC 3.2.1.122
   Water + Maltose 6-phosphate -> D-Glucose 6-phosphate + D-glucose  (cytosol)

12. trehalose-6-phosphate hydrolase (TRE6PH), EC 3.2.1.93
   Water + alpha,alpha-Trehalose 6-phosphate -> D-Glucose 6-phosphate + D-glucose  (cytosol)

Genes: malQ, BBBF_RS00355, BBBF_RS02545, BBBF_RS00420, BBBF_RS06925